Path2Models BMID000000142819: Aminoacyl-tRNA biosynthesis
Organism: Ornithobacterium rhinotracheale (strain ATCC 51463 / DSM 15997 / CCUG 23171 / LMG 9086)
22 reactions and 22 genes.
The model assigns no subsystems; reactions are grouped by the KEGG pathway of their KEGG reaction, so a group may be only a fragment of its pathway. Arrows are two-way because the pipeline did not curate directions.

- (6S)-5,6,7,8-tetrahydrofolate + N-formylmethionyl-tRNA(fMet) <-> 10-formyltetrahydrofolate(2-) + Met-tRNA(Met) in the intracellular. 10-Formyltetrahydrofolate:L-methionyl-tRNA N-formyltransferase (EC 2.1.2.9), encoded by fmt. KEGG R03940.
- H(+) + diphosphate(3-) + AMP + Met-tRNA(Met) <-> ATP + L-methionine zwitterion + tRNA(Met) in the intracellular. L-Methionine:tRNAMet ligase (AMP-forming) (EC 6.1.1.10), encoded by metG. KEGG R03659.
- ATP + L-glutamate + tRNA(Glu) <-> diphosphate(3-) + AMP + L-glutamyl-tRNA(Glu) in the intracellular. L-glutamate:tRNA(Glu) ligase (AMP-forming) (EC 6.1.1.17, 6.1.1.24), encoded by gltX. KEGG R05578.
- H(+) + diphosphate(3-) + AMP + L-isoleucyl-tRNA(Ile) <-> L-isoleucine zwitterion + ATP + tRNA(Ile) in the intracellular. L-Isoleucine:tRNA(Ile) ligase (AMP-forming) (EC 6.1.1.5), encoded by ileS. KEGG R03656.
- H(+) + diphosphate(3-) + AMP + Asn-tRNA(Asn) <-> L-asparagine zwitterion + ATP + tRNA(Asn) in the intracellular. L-Asparagine:tRNA(Asn) ligase (AMP-forming) (EC 6.1.1.22), encoded by asnS. KEGG R03648.
- H(+) + diphosphate(3-) + AMP + L-histidyl-tRNA(His) <-> L-histidine zwitterion + ATP + tRNA(His) in the intracellular. L-Histidine:tRNA(His) ligase (AMP-forming) (EC 6.1.1.21), encoded by hisS. KEGG R03655.
- H(+) + diphosphate(3-) + AMP + L-phenylalanyl-tRNA(Phe) <-> ATP + tRNA(Phe) + L-phenylalanine in the intracellular. L-Phenylalanine:tRNA(Ala) ligase (AMP-forming) (EC 6.1.1.20), encoded by pheS or pheT. KEGG R03660.
- 2 H(+) + diphosphate(3-) + AMP + Arg-tRNA(Arg) <-> ATP + L-argininium(1+) + tRNA(Arg) in the intracellular. L-Arginine:tRNA(Arg) ligase (AMP-forming) (EC 6.1.1.19), encoded by argS. KEGG R03646.
- H(+) + diphosphate(3-) + AMP + Gln-tRNA(Gln) <-> ATP + L-glutamine zwitterion + tRNA(Gln) in the intracellular. L-Glutamine:tRNA(Gln) ligase (AMP-forming) (EC 6.1.1.18), encoded by ORNRH_RS03510. KEGG R03652.
- H(+) + ATP + L-cysteine zwitterion + tRNA(Cys) <-> diphosphate(3-) + AMP + L-cysteinyl-tRNA(Cys) in the intracellular. L-Cysteine:tRNA(Cys) ligase (AMP-forming) (EC 6.1.1.16), encoded by cysS. KEGG R03650.
- H(+) + diphosphate(3-) + AMP + glycyl-tRNA(Gly) <-> glycine + ATP + tRNA(Gly) in the intracellular. glycine:tRNA(Gly) ligase (AMP-forming) (EC 6.1.1.14), encoded by ORNRH_RS06805. KEGG R03654.
- ATP + L-aspartate(1-) + tRNA(Asp) <-> diphosphate(3-) + AMP + L-aspartyl-tRNA(Asn) in the intracellular. L-Aspartate:tRNA(Asp) ligase (AMP-forming) (EC 6.1.1.12, 6.1.1.23), encoded by aspS. KEGG R05577.
- H(+) + diphosphate(3-) + AMP + L-seryl-tRNA(Ser) <-> ATP + L-serine + tRNA(Ser) in the intracellular. L-Serine:tRNA(Ser) ligase (AMP-forming) (EC 6.1.1.11), encoded by serS. KEGG R03662.
- H(+) + ATP + L-serine + tRNA(Sec) <-> diphosphate(3-) + AMP + L-seryl-tRNA(Sec) in the intracellular. L-serine:tRNASec ligase (AMP-forming) (EC 6.1.1.11), encoded by serS. KEGG R08218.
- H(+) + diphosphate(3-) + AMP + L-valyl-tRNA(Val) <-> L-valine zwitterion + ATP + tRNA(Val) in the intracellular. L-Valine:tRNAVal ligase (AMP-forming) (EC 6.1.1.9), encoded by ORNRH_RS06745. KEGG R03665.
- H(+) + diphosphate(3-) + AMP + Ala-tRNA(Ala) <-> ATP + L-alanine zwitterion + tRNA(Ala) in the intracellular. L-Alanine:tRNA(Ala) ligase (AMP-forming) (EC 6.1.1.7), encoded by alaS. KEGG R03038.
- H(+) + ATP + L-lysinium(1+) + MNXM95609 <-> diphosphate(3-) + AMP + L-lysyl-tRNA(Lys) in the intracellular. L-Lysine:tRNALys ligase (AMP-forming) (EC 6.1.1.6), encoded by lysS. KEGG R03658.
- H(+) + diphosphate(3-) + AMP + Leu-tRNA(Leu) <-> L-leucine zwitterion + ATP + tRNA(Leu) in the intracellular. L-Leucine:tRNA(Leu) ligase (AMP-forming) (EC 6.1.1.4), encoded by leuS. KEGG R03657.
- H(+) + diphosphate(3-) + AMP + L-threonyl-tRNA(Thr) <-> L-threonine zwitterion + ATP + tRNA(Thr) in the intracellular. L-Threonine:tRNA(Thr) ligase (AMP-forming) (EC 6.1.1.3), encoded by thrS. KEGG R03663.
- H(+) + diphosphate(3-) + AMP + L-tryptophyl-tRNA(Trp) <-> ATP + tRNA(Trp) + L-tryptophan zwitterion in the intracellular. L-Tryptophan -tRNA(Trp) ligase (AMP-forming) (EC 6.1.1.2), encoded by trpS. KEGG R03664.
- H(+) + diphosphate(3-) + AMP + L-tyrosyl-tRNA(Tyr) <-> ATP + L-tyrosine zwitterion + tRNA(Tyr) in the intracellular. L-Tyrosine:tRNA(Tyr) ligase (AMP-forming) (EC 6.1.1.1), encoded by tyrS. KEGG R02918.
- H(+) + diphosphate(3-) + AMP + L-prolyl-tRNA(Pro) <-> L-proline + ATP + tRNA(Pro) in the intracellular. L-proline:tRNA(Pro) ligase (AMP-forming) (EC 6.1.1.15), encoded by proS. KEGG R03661.

Genes: fmt, gltX, ileS, asnS, hisS, pheS, pheT, argS, ORNRH_RS03510, cysS, ORNRH_RS06805, aspS, serS, metG, ORNRH_RS06745, alaS, lysS, leuS, thrS, trpS, tyrS, proS